One subsystem of Subdoligranulum_variabile_DSM_15176_kbase_refined (hzauzqy/Exogenous-Nutrients), a genome-scale metabolic model of Subdoligranulum variabile DSM 15176: 133 reactions and 17 genes.

1. diacylglycerol kinase (n-C12:0)
   1,2-Diacyl-sn-glycerol (didodecanoyl, n-C12:0) + ATP => ADP + H+ + 1,2-didodecanoyl-sn-glycerol 3-phosphate  (cytosol)
   Genes: Subdoligranulum_variabile_DSM_15176.fna_assembly.RAST.CDS.1707

2. CDP-diacylglycerol synthetase (n-C12:0), EC 2.7.7.41
   CTP + H+ + 1,2-didodecanoyl-sn-glycerol 3-phosphate => CDP-1,2-didodecanoylglycerol + Diphosphate  (cytosol)
   Genes: Subdoligranulum_variabile_DSM_15176.fna_assembly.RAST.CDS.1987

3. Phosphatidylglycerol synthase (n-C12:0), EC 2.7.8.5
   CDP-1,2-didodecanoylglycerol + Glycerol 3-phosphate => CMP + H+ + Phosphatidylglycerophosphate (didodecanoyl, n-C12:0)  (cytosol)
   Genes: Subdoligranulum_variabile_DSM_15176.fna_assembly.RAST.CDS.2904

4. phosphatidylglycerol phosphate phosphatase (n-C14:0), EC 3.1.3.27
   H2O + Phosphatidylglycerophosphate (didodecanoyl, n-C12:0) => Phosphatidylglycerol (didodecanoyl, n-C12:0) + phosphate  (cytosol)
   Genes: Subdoligranulum_variabile_DSM_15176.fna_assembly.RAST.CDS.2802

5. diacylglycerol kinase (n-C14:0)
   1,2-Diacyl-sn-glycerol (ditetradecanoyl, n-C14:0) + ATP => ADP + H+ + 1,2-ditetradecanoyl-sn-glycerol 3-phosphate  (cytosol)
   Genes: Subdoligranulum_variabile_DSM_15176.fna_assembly.RAST.CDS.1707

6. CDP-diacylglycerol synthetase (n-C14:0), EC 2.7.7.41
   CTP + H+ + 1,2-ditetradecanoyl-sn-glycerol 3-phosphate => CDP-1,2-ditetradecanoylglycerol + Diphosphate  (cytosol)
   Genes: Subdoligranulum_variabile_DSM_15176.fna_assembly.RAST.CDS.1987

7. Phosphatidylglycerol synthase (n-C14:0)
   CDP-1,2-ditetradecanoylglycerol + Glycerol 3-phosphate => CMP + H+ + Phosphatidylglycerophosphate (ditetradecanoyl, n-C14:0)  (cytosol)
   Genes: Subdoligranulum_variabile_DSM_15176.fna_assembly.RAST.CDS.2904

8. phosphatidylglycerol phosphate phosphatase (n-C14:0)
   H2O + Phosphatidylglycerophosphate (ditetradecanoyl, n-C14:0) => Phosphatidylglycerol (ditetradecanoyl, n-C14:0) + phosphate  (cytosol)
   Genes: Subdoligranulum_variabile_DSM_15176.fna_assembly.RAST.CDS.2802

9. diacylglycerol kinase (n-C14:1)
   1,2-Diacyl-sn-glycerol (ditetradec-7-enoyl, n-C14:1) + ATP => ADP + H+ + 1,2-ditetradec-7-enoyl-sn-glycerol 3-phosphate  (cytosol)
   Genes: Subdoligranulum_variabile_DSM_15176.fna_assembly.RAST.CDS.1707

10. CDP-diacylglycerol synthetase (n-C14:1), EC 2.7.7.41
   CTP + H+ + 1,2-ditetradec-7-enoyl-sn-glycerol 3-phosphate => CDP-1,2-ditetradec-7-enoylglycerol + Diphosphate  (cytosol)
   Genes: Subdoligranulum_variabile_DSM_15176.fna_assembly.RAST.CDS.1987

11. Phosphatidylglycerol synthase (n-C14:1)
   CDP-1,2-ditetradec-7-enoylglycerol + Glycerol 3-phosphate => CMP + H+ + Phosphatidylglycerophosphate (ditetradec-7-enoyl, n-C14:1)  (cytosol)
   Genes: Subdoligranulum_variabile_DSM_15176.fna_assembly.RAST.CDS.2904

12. phosphatidylglycerol phosphate phosphatase (n-C14:1)
   H2O + Phosphatidylglycerophosphate (ditetradec-7-enoyl, n-C14:1) => Phosphatidylglycerol (ditetradec-7-enoyl, n-C14:1) + phosphate  (cytosol)
   Genes: Subdoligranulum_variabile_DSM_15176.fna_assembly.RAST.CDS.2802

13. diacylglycerol kinase (n-C16:0), EC 2.7.1.107
   1,2-Diacyl-sn-glycerol (dihexadecanoyl, n-C16:0) + ATP => ADP + H+ + 1,2-dihexadecanoyl-sn-glycerol 3-phosphate  (cytosol)
   Genes: Subdoligranulum_variabile_DSM_15176.fna_assembly.RAST.CDS.1707

14. CDP-diacylglycerol synthetase (n-C16:0), EC 2.7.7.41
   CTP + H+ + 1,2-dihexadecanoyl-sn-glycerol 3-phosphate => CDP-1,2-dihexadecanoylglycerol + Diphosphate  (cytosol)
   Genes: Subdoligranulum_variabile_DSM_15176.fna_assembly.RAST.CDS.1987

15. Phosphatidylglycerol synthase (n-C16:0), EC 2.7.8.5
   CDP-1,2-dihexadecanoylglycerol + Glycerol 3-phosphate => CMP + H+ + Phosphatidylglycerophosphate (dihexadecanoyl, n-C16:0)  (cytosol)
   Genes: Subdoligranulum_variabile_DSM_15176.fna_assembly.RAST.CDS.2904

16. phosphatidylglycerol phosphate phosphatase (n-C16:0), EC 3.1.3.27
   H2O + Phosphatidylglycerophosphate (dihexadecanoyl, n-C16:0) => Phosphatidylglycerol (dihexadecanoyl, n-C16:0) + phosphate  (cytosol)
   Genes: Subdoligranulum_variabile_DSM_15176.fna_assembly.RAST.CDS.2802

17. diacylglycerol kinase (n-C16:1)
   1,2-Diacyl-sn-glycerol (dihexadec-9-enoyl, n-C16:1) + ATP => ADP + H+ + 1,2-dihexadec-9-enoyl-sn-glycerol 3-phosphate  (cytosol)
   Genes: Subdoligranulum_variabile_DSM_15176.fna_assembly.RAST.CDS.1707

18. CDP-diacylglycerol synthetase (n-C16:1), EC 2.7.7.41
   CTP + H+ + 1,2-dihexadec-9-enoyl-sn-glycerol 3-phosphate => CDP-1,2-dihexadec-9-enoylglycerol + Diphosphate  (cytosol)
   Genes: Subdoligranulum_variabile_DSM_15176.fna_assembly.RAST.CDS.1987

19. Phosphatidylglycerol synthase (n-C16:1), EC 2.7.8.5
   CDP-1,2-dihexadec-9-enoylglycerol + Glycerol 3-phosphate => CMP + H+ + Phosphatidylglycerophosphate (dihexadec-9-enoyl, n-C16:1)  (cytosol)
   Genes: Subdoligranulum_variabile_DSM_15176.fna_assembly.RAST.CDS.2904

20. phosphatidylglycerol phosphate phosphatase (n-C16:1), EC 3.1.3.27
   H2O + Phosphatidylglycerophosphate (dihexadec-9-enoyl, n-C16:1) => Phosphatidylglycerol (dihexadec-9-enoyl, n-C16:1) + phosphate  (cytosol)
   Genes: Subdoligranulum_variabile_DSM_15176.fna_assembly.RAST.CDS.2802

21. diacylglycerol kinase (n-C18:0)
   1,2-Diacyl-sn-glycerol (dioctadecanoyl, n-C18:0) + ATP => ADP + H+ + 1,2-dioctadecanoyl-sn-glycerol 3-phosphate  (cytosol)
   Genes: Subdoligranulum_variabile_DSM_15176.fna_assembly.RAST.CDS.1707

22. CDP-diacylglycerol synthetase (n-C18:0), EC 2.7.7.41
   CTP + H+ + 1,2-dioctadecanoyl-sn-glycerol 3-phosphate => CDP-1,2-dioctadecanoylglycerol + Diphosphate  (cytosol)
   Genes: Subdoligranulum_variabile_DSM_15176.fna_assembly.RAST.CDS.1987

23. Phosphatidylglycerol synthase (n-C18:0), EC 2.7.8.5
   CDP-1,2-dioctadecanoylglycerol + Glycerol 3-phosphate => CMP + H+ + Phosphatidylglycerophosphate (dioctadecanoyl, n-C18:0)  (cytosol)
   Genes: Subdoligranulum_variabile_DSM_15176.fna_assembly.RAST.CDS.2904

24. phosphatidylglycerol phosphate phosphatase (n-C18:0), EC 3.1.3.27
   H2O + Phosphatidylglycerophosphate (dioctadecanoyl, n-C18:0) => Phosphatidylglycerol (dioctadecanoyl, n-C18:0) + phosphate  (cytosol)
   Genes: Subdoligranulum_variabile_DSM_15176.fna_assembly.RAST.CDS.2802

25. stearoyl-cardiolipin synthase
   2 Phosphatidylglycerol (dioctadecanoyl, n-C18:0) <=> cardiolipin (tetraoctadecanoyl, n-C18:0) + Glycerol  (cytosol)

26. Glycerol Kinase, EC 2.7.1.30
   ATP + Glycerol => ADP + Glycerol 3-phosphate + H+  (cytosol)
   Genes: Subdoligranulum_variabile_DSM_15176.fna_assembly.RAST.CDS.3114 or Subdoligranulum_variabile_DSM_15176.fna_assembly.RAST.CDS.900

27. glycerol-3-phosphate acyltransferase (C12:0), EC 2.3.1.15
   Dodecanoyl-ACP (n-C12:0ACP) + Glycerol 3-phosphate => 1-acyl-sn-glycerol 3-phosphate(2-) + acyl carrier protein  (cytosol)
   Genes: Subdoligranulum_variabile_DSM_15176.fna_assembly.RAST.CDS.2829 or Subdoligranulum_variabile_DSM_15176.fna_assembly.RAST.CDS.2453 or Subdoligranulum_variabile_DSM_15176.fna_assembly.RAST.CDS.2379 or Subdoligranulum_variabile_DSM_15176.fna_assembly.RAST.CDS.2177

28. 1-tetradecanoyl-sn-glycerol 3-phosphate O-acyltransferase (n-C12:0), EC 2.3.1.51
   1-acyl-sn-glycerol 3-phosphate(2-) + Dodecanoyl-ACP (n-C12:0ACP) => acyl carrier protein + 1,2-didodecanoyl-sn-glycerol 3-phosphate  (cytosol)
   Genes: Subdoligranulum_variabile_DSM_15176.fna_assembly.RAST.CDS.2918

29. Lysophospholipase L1 (2-acylglycerophosphotidate, n-C12:0)
   1-acyl-sn-glycerol 3-phosphate(2-) + H2O => laurate + Glycerol 3-phosphate + H+  (cytosol)
   Genes: Subdoligranulum_variabile_DSM_15176.fna_assembly.RAST.CDS.2416

30. glycerol-3-phosphate acyltransferase (C14:0), EC 2.3.1.15
   Glycerol 3-phosphate + Myristoyl-ACP (n-C14:0ACP) => 1-tetradecanoyl-sn-glycerol 3-phosphate + acyl carrier protein  (cytosol)
   Genes: Subdoligranulum_variabile_DSM_15176.fna_assembly.RAST.CDS.2177

31. myristoyl-1-acylglycerol-3-phosphate O-acyltransferase
   1-tetradecanoyl-sn-glycerol 3-phosphate + Tetradecanoyl-CoA (n-C14:0CoA) => CoA + 1,2-ditetradecanoyl-sn-glycerol 3-phosphate  (cytosol)
   Genes: Subdoligranulum_variabile_DSM_15176.fna_assembly.RAST.CDS.2918

32. 1-tetradecanoyl-sn-glycerol 3-phosphate O-acyltransferase (n-C14:0), EC 2.3.1.51
   1-tetradecanoyl-sn-glycerol 3-phosphate + Myristoyl-ACP (n-C14:0ACP) => acyl carrier protein + 1,2-ditetradecanoyl-sn-glycerol 3-phosphate  (cytosol)
   Genes: Subdoligranulum_variabile_DSM_15176.fna_assembly.RAST.CDS.2918

33. Lysophospholipase L1 (2-acylglycerophosphotidate, n-C14:0)
   1-tetradecanoyl-sn-glycerol 3-phosphate + H2O => Glycerol 3-phosphate + H+ + tetradecanoate (n-C14:0)  (cytosol)
   Genes: Subdoligranulum_variabile_DSM_15176.fna_assembly.RAST.CDS.2416

34. glycerol-3-phosphate acyltransferase (C14:1), EC 2.3.1.15
   Glycerol 3-phosphate + cis-tetradec-7-enoyl-[acyl-carrier protein] (n-C14:1) => 1-tetradec-7-enoyl-sn-glycerol 3-phosphate + acyl carrier protein  (cytosol)
   Genes: Subdoligranulum_variabile_DSM_15176.fna_assembly.RAST.CDS.2453 or Subdoligranulum_variabile_DSM_15176.fna_assembly.RAST.CDS.2829 or Subdoligranulum_variabile_DSM_15176.fna_assembly.RAST.CDS.2379 or Subdoligranulum_variabile_DSM_15176.fna_assembly.RAST.CDS.2177

35. 1-tetradec-7-enoyl-sn-glycerol 3-phosphate O-acyltransferase (n-C14:1), EC 2.3.1.51
   1-tetradec-7-enoyl-sn-glycerol 3-phosphate + cis-tetradec-7-enoyl-[acyl-carrier protein] (n-C14:1) => acyl carrier protein + 1,2-ditetradec-7-enoyl-sn-glycerol 3-phosphate  (cytosol)
   Genes: Subdoligranulum_variabile_DSM_15176.fna_assembly.RAST.CDS.2918

36. Lysophospholipase L1 (2-acylglycerophosphotidate, n-C14:1)
   1-tetradec-7-enoyl-sn-glycerol 3-phosphate + H2O => Glycerol 3-phosphate + H+ + tetradecenoate (n-C14:1)  (cytosol)
   Genes: Subdoligranulum_variabile_DSM_15176.fna_assembly.RAST.CDS.2416

37. glycerol-3-phosphate acyltransferase (C16:0), EC 2.3.1.15
   Glycerol 3-phosphate + Palmitoyl-ACP (n-C16:0ACP) => 1-hexadecanoyl-sn-glycerol 3-phosphate + acyl carrier protein  (cytosol)
   Genes: Subdoligranulum_variabile_DSM_15176.fna_assembly.RAST.CDS.2177 or Subdoligranulum_variabile_DSM_15176.fna_assembly.RAST.CDS.2379 or Subdoligranulum_variabile_DSM_15176.fna_assembly.RAST.CDS.2829 or Subdoligranulum_variabile_DSM_15176.fna_assembly.RAST.CDS.2453

38. palmitoyl-1-acylglycerol-3-phosphate O-acyltransferase
   1-hexadecanoyl-sn-glycerol 3-phosphate + Palmitoyl-CoA (n-C16:0CoA) => CoA + 1,2-dihexadecanoyl-sn-glycerol 3-phosphate  (cytosol)
   Genes: Subdoligranulum_variabile_DSM_15176.fna_assembly.RAST.CDS.2918

39. 1-hexadecanoyl-sn-glycerol 3-phosphate O-acyltransferase (n-C16:0), EC 2.3.1.51
   1-hexadecanoyl-sn-glycerol 3-phosphate + Palmitoyl-ACP (n-C16:0ACP) => acyl carrier protein + 1,2-dihexadecanoyl-sn-glycerol 3-phosphate  (cytosol)
   Genes: Subdoligranulum_variabile_DSM_15176.fna_assembly.RAST.CDS.2918

40. Lysophospholipase L1 (2-acylglycerophosphotidate, n-C16:0)
   1-hexadecanoyl-sn-glycerol 3-phosphate + H2O => Glycerol 3-phosphate + H+ + Hexadecanoate (n-C16:0)  (cytosol)
   Genes: Subdoligranulum_variabile_DSM_15176.fna_assembly.RAST.CDS.2416

41. glycerol-3-phosphate acyltransferase (C16:1), EC 2.3.1.15
   Glycerol 3-phosphate + cis-hexadec-9-enoyl-[acyl-carrier protein] (n-C16:1) => 1-hexadec-9-enoyl-sn-glycerol 3-phosphate + acyl carrier protein  (cytosol)
   Genes: Subdoligranulum_variabile_DSM_15176.fna_assembly.RAST.CDS.2177

42. 1-hexadec-7-enoyl-sn-glycerol 3-phosphate O-acyltransferase (n-C16:1), EC 2.3.1.51
   1-hexadec-9-enoyl-sn-glycerol 3-phosphate + cis-hexadec-9-enoyl-[acyl-carrier protein] (n-C16:1) => acyl carrier protein + 1,2-dihexadec-9-enoyl-sn-glycerol 3-phosphate  (cytosol)
   Genes: Subdoligranulum_variabile_DSM_15176.fna_assembly.RAST.CDS.2918

43. Lysophospholipase L1 (2-acylglycerophosphotidate, n-C16:1)
   1-hexadec-9-enoyl-sn-glycerol 3-phosphate + H2O => Glycerol 3-phosphate + H+ + Hexadecenoate (n-C16:1)  (cytosol)
   Genes: Subdoligranulum_variabile_DSM_15176.fna_assembly.RAST.CDS.2416

44. glycerol-3-phosphate acyltransferase (C18:0), EC 2.3.1.15
   Glycerol 3-phosphate + Octadecanoyl-ACP (n-C18:0ACP) => 1-octadecanoyl-sn-glycerol 3-phosphate + acyl carrier protein  (cytosol)
   Genes: Subdoligranulum_variabile_DSM_15176.fna_assembly.RAST.CDS.2177

45. stearoyl-1-acylglycerol-3-phosphate O-acyltransferase
   1-octadecanoyl-sn-glycerol 3-phosphate + Stearoyl-CoA (n-C18:0CoA) => CoA + 1,2-dioctadecanoyl-sn-glycerol 3-phosphate  (cytosol)
   Genes: Subdoligranulum_variabile_DSM_15176.fna_assembly.RAST.CDS.2918

46. 1-octadecanoyl-sn-glycerol 3-phosphate O-acyltransferase (n-C18:0), EC 2.3.1.51
   1-octadecanoyl-sn-glycerol 3-phosphate + Octadecanoyl-ACP (n-C18:0ACP) => acyl carrier protein + 1,2-dioctadecanoyl-sn-glycerol 3-phosphate  (cytosol)
   Genes: Subdoligranulum_variabile_DSM_15176.fna_assembly.RAST.CDS.2918

47. Lysophospholipase L1 (2-acylglycerophosphotidate, n-C18:0)
   1-octadecanoyl-sn-glycerol 3-phosphate + H2O => Glycerol 3-phosphate + H+ + octadecanoate (n-C18:0)  (cytosol)
   Genes: Subdoligranulum_variabile_DSM_15176.fna_assembly.RAST.CDS.2416

48. glycerol-3-phosphate acyltransferase (C18:1), EC 2.3.1.15
   Glycerol 3-phosphate + cis-octadec-11-enoyl-[acyl-carrier protein] (n-C18:1) => 1-octadec-11-enoyl-sn-glycerol 3-phosphate + acyl carrier protein  (cytosol)
   Genes: Subdoligranulum_variabile_DSM_15176.fna_assembly.RAST.CDS.2177

49. 1-octadec-7-enoyl-sn-glycerol 3-phosphate O-acyltransferase (n-C18:1), EC 2.3.1.51
   1-octadec-11-enoyl-sn-glycerol 3-phosphate + cis-octadec-11-enoyl-[acyl-carrier protein] (n-C18:1) => acyl carrier protein + 1,2-dioctadec-11-enoyl-sn-glycerol 3-phosphate  (cytosol)
   Genes: Subdoligranulum_variabile_DSM_15176.fna_assembly.RAST.CDS.2918

50. CDP-diacylglycerol synthetase (n-C18:1), EC 2.7.7.41
   CTP + H+ + 1,2-dioctadec-11-enoyl-sn-glycerol 3-phosphate => CDP-1,2-dioctadec-11-enoylglycerol + Diphosphate  (cytosol)
   Genes: Subdoligranulum_variabile_DSM_15176.fna_assembly.RAST.CDS.1987

51. Phosphatidylglycerol synthase (n-C18:1), EC 2.7.8.5
   CDP-1,2-dioctadec-11-enoylglycerol + Glycerol 3-phosphate => CMP + H+ + Phosphatidylglycerophosphate (dioctadec-11-enoyl, n-C18:1)  (cytosol)
   Genes: Subdoligranulum_variabile_DSM_15176.fna_assembly.RAST.CDS.2904

52. phosphatidylglycerol phosphate phosphatase (n-C18:1), EC 3.1.3.27
   H2O + Phosphatidylglycerophosphate (dioctadec-11-enoyl, n-C18:1) => Phosphatidylglycerol (dioctadec-11-enoyl, n-C18:1) + phosphate  (cytosol)
   Genes: Subdoligranulum_variabile_DSM_15176.fna_assembly.RAST.CDS.2802

53. Lysophospholipase L1 (2-acylglycerophosphotidate, n-C18:1)
   1-octadec-11-enoyl-sn-glycerol 3-phosphate + H2O => Glycerol 3-phosphate + H+ + octadecenoate (n-C18:1)  (cytosol)
   Genes: Subdoligranulum_variabile_DSM_15176.fna_assembly.RAST.CDS.2416

54. anteisopentadecanoyl-glycerol-3-phosphate O-acyltransferase
   fa4coa,Anteiso-C15:0 CoA Anteisopentadecanoyl-CoA + Glycerol 3-phosphate + H+ => 1-anteisopentadecanoyl-sn-glycerol 3-phosphate (12-methyl-tetradecanoyl, anteiso-C15) + CoA  (cytosol)
   Genes: Subdoligranulum_variabile_DSM_15176.fna_assembly.RAST.CDS.2177

55. anteisopentadecanoyl-1-acylglycerol-3-phosphate O-acyltransferase
   1-anteisopentadecanoyl-sn-glycerol 3-phosphate (12-methyl-tetradecanoyl, anteiso-C15) + fa4coa,Anteiso-C15:0 CoA Anteisopentadecanoyl-CoA => CoA + H+ + 1,2-dianteisopentadecanoyl-sn-glycerol 3-phosphate (12-methyl-tetradecanoyl, anteiso-C15)  (cytosol)
   Genes: Subdoligranulum_variabile_DSM_15176.fna_assembly.RAST.CDS.2918

56. anteisopentadecanoyl-phosphatidate cytidylyltransferase
   CTP + H+ + 1,2-dianteisopentadecanoyl-sn-glycerol 3-phosphate (12-methyl-tetradecanoyl, anteiso-C15) => CDP-1,2-dianteisopentadecanoylglycerol (12-methyl-tetradecanoyl, anteiso-C15) + Diphosphate  (cytosol)
   Genes: Subdoligranulum_variabile_DSM_15176.fna_assembly.RAST.CDS.1987

57. anteisopentadecanoyl-CDPdiacylglycerolsn-glycerol-3-phosphate 3-phosphatidyltransferase
   CDP-1,2-dianteisopentadecanoylglycerol (12-methyl-tetradecanoyl, anteiso-C15) + Glycerol 3-phosphate => CMP + H+ + Phosphatidylglycerophosphate (12-methyl-tetradecanoyl, anteiso-C15)  (cytosol)
   Genes: Subdoligranulum_variabile_DSM_15176.fna_assembly.RAST.CDS.2904

58. anteisopentadecanoyl-Phosphatidylglycerophosphate phosphohydrolase
   H2O + Phosphatidylglycerophosphate (12-methyl-tetradecanoyl, anteiso-C15) => Phosphatidylglycerol (12-methyl-tetradecanoyl, anteiso-C15) + phosphate  (cytosol)
   Genes: Subdoligranulum_variabile_DSM_15176.fna_assembly.RAST.CDS.2802

59. anteisoheptadecanoyl-glycerol-3-phosphate O-acyltransferase
   fa12coa,Anteiso-C17:0 CoA Anteisoheptadecanoyl-CoA + Glycerol 3-phosphate => 1-anteisoheptadecanoyl-sn-glycerol 3-phosphate (14-methyl-hexadecanoyl, anteiso-C17) + CoA  (cytosol)
   Genes: Subdoligranulum_variabile_DSM_15176.fna_assembly.RAST.CDS.2177

60. anteisoheptadecanoyl-1-acylglycerol-3-phosphate O-acyltransferase
   1-anteisoheptadecanoyl-sn-glycerol 3-phosphate (14-methyl-hexadecanoyl, anteiso-C17) + fa12coa,Anteiso-C17:0 CoA Anteisoheptadecanoyl-CoA => CoA + 1,2-dianteisoheptadecanoyl-sn-glycerol 3-phosphate (14-methyl-hexadecanoyl, anteiso-C17)  (cytosol)
   Genes: Subdoligranulum_variabile_DSM_15176.fna_assembly.RAST.CDS.2918

61. anteisoheptadecanoyl-phosphatidate cytidylyltransferase
   CTP + H+ + 1,2-dianteisoheptadecanoyl-sn-glycerol 3-phosphate (14-methyl-hexadecanoyl, anteiso-C17) => CDP-1,2-dianteisoheptadecanoylglycerol (14-methyl-hexadecanoyl, anteiso-C17) + Diphosphate  (cytosol)
   Genes: Subdoligranulum_variabile_DSM_15176.fna_assembly.RAST.CDS.1987

62. anteisoheptadecanoyl-CDPdiacylglycerolsn-glycerol-3-phosphate 3-phosphatidyltransferase
   CDP-1,2-dianteisoheptadecanoylglycerol (14-methyl-hexadecanoyl, anteiso-C17) + Glycerol 3-phosphate => CMP + H+ + Phosphatidylglycerophosphate (14-methyl-hexadecanoyl, anteiso-C17)  (cytosol)
   Genes: Subdoligranulum_variabile_DSM_15176.fna_assembly.RAST.CDS.2904

63. anteisoheptadecanoyl-Phosphatidylglycerophosphate phosphohydrolase
   H2O + Phosphatidylglycerophosphate (14-methyl-hexadecanoyl, anteiso-C17) => Phosphatidylglycerol (14-methyl-hexadecanoyl, anteiso-C17) + phosphate  (cytosol)
   Genes: Subdoligranulum_variabile_DSM_15176.fna_assembly.RAST.CDS.2802

64. isotetradecanoyl-glycerol-3-phosphate O-acyltransferase
   Glycerol 3-phosphate + H+ + fa1coa,Iso-C14:0 CoA Isotetradecanoyl-CoA => 1-isotetradecanoyl-sn-glycerol 3-phosphate (12-methyl-tridecanoyl, iso-C14) + CoA  (cytosol)
   Genes: Subdoligranulum_variabile_DSM_15176.fna_assembly.RAST.CDS.2177

65. isotetradecanoyl-1-acylglycerol-3-phosphate O-acyltransferase
   1-isotetradecanoyl-sn-glycerol 3-phosphate (12-methyl-tridecanoyl, iso-C14) + fa1coa,Iso-C14:0 CoA Isotetradecanoyl-CoA => CoA + H+ + 1,2-diisotetradecanoyl-sn-glycerol 3-phosphate (12-methyl-tridecanoyl, iso-C14)  (cytosol)
   Genes: Subdoligranulum_variabile_DSM_15176.fna_assembly.RAST.CDS.2918

66. isotetradecanoyl-phosphatidate cytidylyltransferase
   CTP + H+ + 1,2-diisotetradecanoyl-sn-glycerol 3-phosphate (12-methyl-tridecanoyl, iso-C14) => CDP-1,2-diisotetradecanoylglycerol (12-methyl-tridecanoyl, iso-C14) + Diphosphate  (cytosol)
   Genes: Subdoligranulum_variabile_DSM_15176.fna_assembly.RAST.CDS.1987

67. isotetradecanoyl-CDPdiacylglycerolsn-glycerol-3-phosphate 3-phosphatidyltransferase
   CDP-1,2-diisotetradecanoylglycerol (12-methyl-tridecanoyl, iso-C14) + Glycerol 3-phosphate => CMP + H+ + Phosphatidylglycerophosphate (12-methyltridecanoyl, iso-C14)  (cytosol)
   Genes: Subdoligranulum_variabile_DSM_15176.fna_assembly.RAST.CDS.2904

68. isotetradecanoyl-Phosphatidylglycerophosphate phosphohydrolase
   H2O + Phosphatidylglycerophosphate (12-methyltridecanoyl, iso-C14) => Phosphatidylglycerol (12-methyltridecanoyl, iso-C14) + phosphate  (cytosol)
   Genes: Subdoligranulum_variabile_DSM_15176.fna_assembly.RAST.CDS.2802

69. isopentadecanoyl-glycerol-3-phosphate O-acyltransferase
   Glycerol 3-phosphate + H+ + fa3coa,Iso-C15:0 CoA Isopentadecanoyl-CoA => 1-isopentadecanoyl-sn-glycerol 3-phosphate (13-methyl-tetradecanoyl, iso-C15) + CoA  (cytosol)
   Genes: Subdoligranulum_variabile_DSM_15176.fna_assembly.RAST.CDS.2177

70. isopentadecanoyl-1-acylglycerol-3-phosphate O-acyltransferase
   1-isopentadecanoyl-sn-glycerol 3-phosphate (13-methyl-tetradecanoyl, iso-C15) + fa3coa,Iso-C15:0 CoA Isopentadecanoyl-CoA => CoA + H+ + 1,2-diisopentadecanoyl-sn-glycerol 3-phosphate (13-methyl-tetradecanoyl, iso-C15)  (cytosol)
   Genes: Subdoligranulum_variabile_DSM_15176.fna_assembly.RAST.CDS.2918

71. isopentadecanoyl-phosphatidate cytidylyltransferase
   CTP + H+ + 1,2-diisopentadecanoyl-sn-glycerol 3-phosphate (13-methyl-tetradecanoyl, iso-C15) => CDP-1,2-diisopentadecanoylglycerol (13-methyl-tetradecanoyl, iso-C15) + Diphosphate  (cytosol)
   Genes: Subdoligranulum_variabile_DSM_15176.fna_assembly.RAST.CDS.1987

72. isopentadecanoyl-CDPdiacylglycerolsn-glycerol-3-phosphate 3-phosphatidyltransferase
   CDP-1,2-diisopentadecanoylglycerol (13-methyl-tetradecanoyl, iso-C15) + Glycerol 3-phosphate => CMP + H+ + Phosphatidylglycerophosphate (13-methyltetradecanoyl, iso-C15)  (cytosol)
   Genes: Subdoligranulum_variabile_DSM_15176.fna_assembly.RAST.CDS.2904

73. isopentadecanoyl-Phosphatidylglycerophosphate phosphohydrolase
   H2O + Phosphatidylglycerophosphate (13-methyltetradecanoyl, iso-C15) => Phosphatidylglycerol (13-methyltetradecanoyl, iso-C15) + phosphate  (cytosol)
   Genes: Subdoligranulum_variabile_DSM_15176.fna_assembly.RAST.CDS.2802

74. isohexadecanoyl-glycerol-3-phosphate O-acyltransferase
   Glycerol 3-phosphate + H+ + fa6coa,Iso-C16:0 CoA Isohexadecanoyl-CoA => 1-isohexadecanoyl-sn-glycerol 3-phosphate (14-methyl-pentadecanoyl, iso-C16) + CoA  (cytosol)
   Genes: Subdoligranulum_variabile_DSM_15176.fna_assembly.RAST.CDS.2177

75. isohexadecanoyl-1-acylglycerol-3-phosphate O-acyltransferase
   1-isohexadecanoyl-sn-glycerol 3-phosphate (14-methyl-pentadecanoyl, iso-C16) + fa6coa,Iso-C16:0 CoA Isohexadecanoyl-CoA => CoA + H+ + 1,2-diisohexadecanoyl-sn-glycerol 3-phosphate (14-methyl-pentadecanoyl, iso-C16)  (cytosol)
   Genes: Subdoligranulum_variabile_DSM_15176.fna_assembly.RAST.CDS.2918

76. isohexadecanoyl-phosphatidate cytidylyltransferase
   CTP + H+ + 1,2-diisohexadecanoyl-sn-glycerol 3-phosphate (14-methyl-pentadecanoyl, iso-C16) => CDP-1,2-diisohexadecanoylglycerol (14-methyl-pentadecanoyl, iso-C16) + Diphosphate  (cytosol)
   Genes: Subdoligranulum_variabile_DSM_15176.fna_assembly.RAST.CDS.1987

77. isohexadecanoyl-CDPdiacylglycerolsn-glycerol-3-phosphate 3-phosphatidyltransferase
   CDP-1,2-diisohexadecanoylglycerol (14-methyl-pentadecanoyl, iso-C16) + Glycerol 3-phosphate => CMP + H+ + Phosphatidylglycerophosphate (14-methylpentadecanoyl, iso-C16)  (cytosol)
   Genes: Subdoligranulum_variabile_DSM_15176.fna_assembly.RAST.CDS.2904

78. isohexadecanoyl-Phosphatidylglycerophosphate phosphohydrolase
   H2O + Phosphatidylglycerophosphate (14-methylpentadecanoyl, iso-C16) => Phosphatidylglycerol (14-methylpentadecanoyl, iso-C16) + phosphate  (cytosol)
   Genes: Subdoligranulum_variabile_DSM_15176.fna_assembly.RAST.CDS.2802

79. isoheptadecanoyl-glycerol-3-phosphate O-acyltransferase
   Glycerol 3-phosphate + fa11coa, Iso-C17:0 CoA Isoheptadecanoyl-CoA => 1-isoheptadecanoyl-sn-glycerol 3-phosphate (15-methyl-hexadecanoyl, iso-C17) + CoA  (cytosol)
   Genes: Subdoligranulum_variabile_DSM_15176.fna_assembly.RAST.CDS.2177

80. isoheptadecanoyl-1-acylglycerol-3-phosphate O-acyltransferase
   1-isoheptadecanoyl-sn-glycerol 3-phosphate (15-methyl-hexadecanoyl, iso-C17) + fa11coa, Iso-C17:0 CoA Isoheptadecanoyl-CoA => CoA + 1,2-diisoheptadecanoyl-sn-glycerol 3-phosphate (15-methyl-hexadecanoyl, iso-C17)  (cytosol)
   Genes: Subdoligranulum_variabile_DSM_15176.fna_assembly.RAST.CDS.2918

81. isoheptadecanoyl-phosphatidate cytidylyltransferase
   CTP + H+ + 1,2-diisoheptadecanoyl-sn-glycerol 3-phosphate (15-methyl-hexadecanoyl, iso-C17) => CDP-1,2-diisoheptadecanoylglycerol (15-methyl-hexadecanoyl, iso-C17) + Diphosphate  (cytosol)
   Genes: Subdoligranulum_variabile_DSM_15176.fna_assembly.RAST.CDS.1987

82. isoheptadecanoyl-CDPdiacylglycerolsn-glycerol-3-phosphate 3-phosphatidyltransferase
   CDP-1,2-diisoheptadecanoylglycerol (15-methyl-hexadecanoyl, iso-C17) + Glycerol 3-phosphate => CMP + H+ + Phosphatidylglycerophosphate (15-methyl-hexadecanoyl, iso-C17)  (cytosol)
   Genes: Subdoligranulum_variabile_DSM_15176.fna_assembly.RAST.CDS.2904

83. isoheptadecanoyl-Phosphatidylglycerophosphate phosphohydrolase
   H2O + Phosphatidylglycerophosphate (15-methyl-hexadecanoyl, iso-C17) => Phosphatidylglycerol (15-methyl-hexadecanoyl, iso-C17) + phosphate  (cytosol)
   Genes: Subdoligranulum_variabile_DSM_15176.fna_assembly.RAST.CDS.2802

84. glycerol-3-phosphate cytidylyltransferase, EC 2.7.7.39
   CTP + Glycerol 3-phosphate + H+ => CDPglycerol + Diphosphate  (cytosol)

85. Glycerol-3-Phosphate Dehydrogenase (NAD), EC 1.1.1.8, 1.1.1.94
   Glycerol 3-phosphate + NAD+ <=> Dihydroxyacetone phosphate + H+ + NADH  (cytosol)
   Genes: Subdoligranulum_variabile_DSM_15176.fna_assembly.RAST.CDS.1242

86. glycerol-3-phosphate dehydrogenase (NADP), EC 1.1.1.94
   Glycerol 3-phosphate + NADP+ => Dihydroxyacetone phosphate + H+ + NADPH  (cytosol)
   Genes: Subdoligranulum_variabile_DSM_15176.fna_assembly.RAST.CDS.1242

87. Phosphatidylserine syntase (n-C18:0), EC 2.7.8.8
   CDP-1,2-dioctadecanoylglycerol + L-serine => CMP + H+ + phosphatidylserine (dioctadecanoyl, n-C18:0)  (cytosol)

88. Phosphatidylserine decarboxylase (n-C18:0), EC 4.1.1.65
   H+ + phosphatidylserine (dioctadecanoyl, n-C18:0) => CO2 + phosphatidylethanolamine (dioctadecanoyl, n-C18:0)  (cytosol)

89. diacylglycerol kinase (n-C18:1)
   1,2-Diacyl-sn-glycerol (dioctadec-11-enoyl, n-C18:1) + ATP => ADP + H+ + 1,2-dioctadec-11-enoyl-sn-glycerol 3-phosphate  (cytosol)
   Genes: Subdoligranulum_variabile_DSM_15176.fna_assembly.RAST.CDS.1707

90. Glycerophosphodiester Phosphodiesterase (Glycerophosphocholine), EC 3.1.4.2, 3.1.4.46
   sn-Glycero-3-phosphocholine + H2O => Choline + Glycerol 3-phosphate + H+  (cytosol)
   Genes: Subdoligranulum_variabile_DSM_15176.fna_assembly.RAST.CDS.1020 or Subdoligranulum_variabile_DSM_15176.fna_assembly.RAST.CDS.2717

91. Glycerophosphodiester phosphodiesterase (Glycerophosphoserine), EC 3.1.4.46
   Glycerophosphoserine + H2O => Glycerol 3-phosphate + H+ + L-serine  (cytosol)
   Genes: Subdoligranulum_variabile_DSM_15176.fna_assembly.RAST.CDS.2717 or Subdoligranulum_variabile_DSM_15176.fna_assembly.RAST.CDS.1020

92. anteisoheptadecanoyl-Diacylglycerol kinase
   1,2-Dianteisoheptadecanoyl-sn-glycerol + ATP => ADP + H+ + 1,2-dianteisoheptadecanoyl-sn-glycerol 3-phosphate (14-methyl-hexadecanoyl, anteiso-C17)  (cytosol)
   Genes: Subdoligranulum_variabile_DSM_15176.fna_assembly.RAST.CDS.1707

93. anteisopentadecanoyl-Diacylglycerol kinase
   1,2-Dianteisopentadecanoyl-sn-glycerol + ATP => ADP + H+ + 1,2-dianteisopentadecanoyl-sn-glycerol 3-phosphate (12-methyl-tetradecanoyl, anteiso-C15)  (cytosol)
   Genes: Subdoligranulum_variabile_DSM_15176.fna_assembly.RAST.CDS.1707

94. isoheptadecanoyl-Diacylglycerol kinase
   1,2-Diisoheptadecanoyl-sn-glycerol + ATP => ADP + H+ + 1,2-diisoheptadecanoyl-sn-glycerol 3-phosphate (15-methyl-hexadecanoyl, iso-C17)  (cytosol)
   Genes: Subdoligranulum_variabile_DSM_15176.fna_assembly.RAST.CDS.1707

95. isohexadecanoyl-Diacylglycerol kinase
   1,2-Diisohexadecanoyl-sn-glycerol + ATP => ADP + H+ + 1,2-diisohexadecanoyl-sn-glycerol 3-phosphate (14-methyl-pentadecanoyl, iso-C16)  (cytosol)
   Genes: Subdoligranulum_variabile_DSM_15176.fna_assembly.RAST.CDS.1707

96. isopentadecanoyl-Diacylglycerol kinase
   1,2-Diisopentadecanoyl-sn-glycerol + ATP => ADP + H+ + 1,2-diisopentadecanoyl-sn-glycerol 3-phosphate (13-methyl-tetradecanoyl, iso-C15)  (cytosol)
   Genes: Subdoligranulum_variabile_DSM_15176.fna_assembly.RAST.CDS.1707

97. isotetradecanoyl-Diacylglycerol kinase
   1,2-Diisotetradecanoyl-sn-glycerol + ATP => ADP + H+ + 1,2-diisotetradecanoyl-sn-glycerol 3-phosphate (12-methyl-tridecanoyl, iso-C14)  (cytosol)
   Genes: Subdoligranulum_variabile_DSM_15176.fna_assembly.RAST.CDS.1707

98. Lysophospholipase L1 (2-acylglycerophosphoethanolamine, n-C12:0)
   1-Acyl-sn-glycero-3-phosphoethanolamine (n-C12:0) + H2O => laurate + sn-Glycero-3-phosphoethanolamine + H+  (cytosol)
   Genes: Subdoligranulum_variabile_DSM_15176.fna_assembly.RAST.CDS.2416

99. Glycerophosphodiester phosphodiesterase (Glycerophosphoethanolamine), EC 3.1.4.2, 3.1.4.46
   sn-Glycero-3-phosphoethanolamine + H2O => Ethanolamine + Glycerol 3-phosphate + H+  (cytosol)
   Genes: Subdoligranulum_variabile_DSM_15176.fna_assembly.RAST.CDS.1020 or Subdoligranulum_variabile_DSM_15176.fna_assembly.RAST.CDS.2717

100. Lysophospholipase L1 (2-acylglycerophosphoethanolamine, n-C14:0)
   1-Acyl-sn-glycero-3-phosphoethanolamine (n-C14:0) + H2O => sn-Glycero-3-phosphoethanolamine + H+ + tetradecanoate (n-C14:0)  (cytosol)
   Genes: Subdoligranulum_variabile_DSM_15176.fna_assembly.RAST.CDS.2416

101. Lysophospholipase L1 (2-acylglycerophosphoethanolamine, n-C14:1)
   1-Acyl-sn-glycero-3-phosphoethanolamine (n-C14:1) + H2O => sn-Glycero-3-phosphoethanolamine + H+ + tetradecenoate (n-C14:1)  (cytosol)
   Genes: Subdoligranulum_variabile_DSM_15176.fna_assembly.RAST.CDS.2416

102. Lysophospholipase L1 (2-acylglycerophosphoethanolamine, n-C16:0)
   1-Acyl-sn-glycero-3-phosphoethanolamine (n-C16:0) + H2O => sn-Glycero-3-phosphoethanolamine + H+ + Hexadecanoate (n-C16:0)  (cytosol)
   Genes: Subdoligranulum_variabile_DSM_15176.fna_assembly.RAST.CDS.2416

103. Lysophospholipase L1 (2-acylglycerophosphoethanolamine, n-C16:1)
   1-Acyl-sn-glycero-3-phosphoethanolamine (n-C16:1) + H2O => sn-Glycero-3-phosphoethanolamine + H+ + Hexadecenoate (n-C16:1)  (cytosol)
   Genes: Subdoligranulum_variabile_DSM_15176.fna_assembly.RAST.CDS.2416

104. Lysophospholipase L1 (2-acylglycerophosphoglycerol, n-C12:0)
   1-Acyl-sn-glycero-3-phosphoglycerol (n-C12:0) + H2O => laurate + Glycerophosphoglycerol + H+  (cytosol)
   Genes: Subdoligranulum_variabile_DSM_15176.fna_assembly.RAST.CDS.2416

105. Glycerophosphodiester phosphodiesterase (Glycerophosphoglycerol), EC 3.1.4.46
   Glycerophosphoglycerol + H2O => Glycerol 3-phosphate + Glycerol + H+  (cytosol)
   Genes: Subdoligranulum_variabile_DSM_15176.fna_assembly.RAST.CDS.1020 or Subdoligranulum_variabile_DSM_15176.fna_assembly.RAST.CDS.2717

106. Lysophospholipase L1 (2-acylglycerophosphoglycerol, n-C14:0)
   1-Acyl-sn-glycero-3-phosphoglycerol (n-C14:0) + H2O => Glycerophosphoglycerol + H+ + tetradecanoate (n-C14:0)  (cytosol)
   Genes: Subdoligranulum_variabile_DSM_15176.fna_assembly.RAST.CDS.2416

107. Lysophospholipase L1 (2-acylglycerophosphoglycerol, n-C14:1)
   1-Acyl-sn-glycero-3-phosphoglycerol (n-C14:1) + H2O => Glycerophosphoglycerol + H+ + tetradecenoate (n-C14:1)  (cytosol)
   Genes: Subdoligranulum_variabile_DSM_15176.fna_assembly.RAST.CDS.2416

108. Lysophospholipase L1 (2-acylglycerophosphoglycerol, n-C16:0)
   1-Acyl-sn-glycero-3-phosphoglycerol (n-C16:0) + H2O => Glycerophosphoglycerol + H+ + Hexadecanoate (n-C16:0)  (cytosol)
   Genes: Subdoligranulum_variabile_DSM_15176.fna_assembly.RAST.CDS.2416

109. Lysophospholipase L1 (2-acylglycerophosphoglycerol, n-C16:1)
   1-Acyl-sn-glycero-3-phosphoglycerol (n-C16:1) + H2O => Glycerophosphoglycerol + H+ + Hexadecenoate (n-C16:1)  (cytosol)
   Genes: Subdoligranulum_variabile_DSM_15176.fna_assembly.RAST.CDS.2416

110. Lysophospholipase L1 (2-acylglycerophosphoglycerol, n-C18:0)
   1-Acyl-sn-glycero-3-phosphoglycerol (n-C18:0) + H2O => Glycerophosphoglycerol + H+ + octadecanoate (n-C18:0)  (cytosol)
   Genes: Subdoligranulum_variabile_DSM_15176.fna_assembly.RAST.CDS.2416

111. Lysophospholipase L1 (2-acylglycerophosphoglycerol, n-C18:1)
   1-Acyl-sn-glycero-3-phosphoglycerol (n-C18:1) + H2O => Glycerophosphoglycerol + H+ + octadecenoate (n-C18:1)  (cytosol)
   Genes: Subdoligranulum_variabile_DSM_15176.fna_assembly.RAST.CDS.2416

112. Lysophospholipase L2 (2-acylglycerophosphotidate, n-C12:0), EC 3.1.1.5
   2-dodecanoyl-sn-glycerol 3-phosphate + H2O => laurate + Glycerol 3-phosphate + 2 H+  (cytosol)
   Genes: Subdoligranulum_variabile_DSM_15176.fna_assembly.RAST.CDS.2416

113. Lysophospholipase L2 (2-acylglycerophosphotidate, n-C14:0), EC 3.1.1.5
   2-tetradecanoyl-sn-glycerol 3-phosphate + H2O => Glycerol 3-phosphate + 2 H+ + tetradecanoate (n-C14:0)  (cytosol)
   Genes: Subdoligranulum_variabile_DSM_15176.fna_assembly.RAST.CDS.2416

114. Lysophospholipase L2 (2-acylglycerophosphotidate, n-C14:1), EC 3.1.1.5
   2-tetradec-7-enoyl-sn-glycerol 3-phosphate + H2O => Glycerol 3-phosphate + 2 H+ + tetradecenoate (n-C14:1)  (cytosol)
   Genes: Subdoligranulum_variabile_DSM_15176.fna_assembly.RAST.CDS.2416

115. Lysophospholipase L2 (2-acylglycerophosphotidate, n-C16:0), EC 3.1.1.5
   2-hexadecanoyl-sn-glycerol 3-phosphate + H2O => Glycerol 3-phosphate + 2 H+ + Hexadecanoate (n-C16:0)  (cytosol)
   Genes: Subdoligranulum_variabile_DSM_15176.fna_assembly.RAST.CDS.2416

116. Lysophospholipase L2 (2-acylglycerophosphotidate, n-C16:1)
   2-hexadec-9-enoyl-sn-glycerol 3-phosphate + H2O => Glycerol 3-phosphate + 2 H+ + Hexadecenoate (n-C16:1)  (cytosol)
   Genes: Subdoligranulum_variabile_DSM_15176.fna_assembly.RAST.CDS.2416

117. Lysophospholipase L2 (2-acylglycerophosphotidate, n-C18:0), EC 3.1.1.5
   2-octadecanoyl-sn-glycerol 3-phosphate + H2O => Glycerol 3-phosphate + 2 H+ + octadecanoate (n-C18:0)  (cytosol)
   Genes: Subdoligranulum_variabile_DSM_15176.fna_assembly.RAST.CDS.2416

118. Lysophospholipase L2 (2-acylglycerophosphotidate, n-C18:1)
   2-octadec-11-enoyl-sn-glycerol 3-phosphate + H2O => Glycerol 3-phosphate + 2 H+ + octadecenoate (n-C18:1)  (cytosol)
   Genes: Subdoligranulum_variabile_DSM_15176.fna_assembly.RAST.CDS.2416

119. Lysophospholipase L2 (2-acylglycerophosphoethanolamine, n-C12:0)
   2-Acyl-sn-glycero-3-phosphoethanolamine (n-C12:0) + H2O => laurate + sn-Glycero-3-phosphoethanolamine + H+  (cytosol)
   Genes: Subdoligranulum_variabile_DSM_15176.fna_assembly.RAST.CDS.2416

120. Lysophospholipase L2 (2-acylglycerophosphoethanolamine, n-C14:0)
   2-Acyl-sn-glycero-3-phosphoethanolamine (n-C14:0) + H2O => sn-Glycero-3-phosphoethanolamine + H+ + tetradecanoate (n-C14:0)  (cytosol)
   Genes: Subdoligranulum_variabile_DSM_15176.fna_assembly.RAST.CDS.2416

121. Lysophospholipase L2 (2-acylglycerophosphoethanolamine, n-C14:1)
   2-Acyl-sn-glycero-3-phosphoethanolamine (n-C14:1) + H2O => sn-Glycero-3-phosphoethanolamine + H+ + tetradecenoate (n-C14:1)  (cytosol)
   Genes: Subdoligranulum_variabile_DSM_15176.fna_assembly.RAST.CDS.2416

122. Lysophospholipase L2 (2-acylglycerophosphoethanolamine, n-C16:0), EC 3.1.1.5
   2-Acyl-sn-glycero-3-phosphoethanolamine (n-C16:0) + H2O => sn-Glycero-3-phosphoethanolamine + H+ + Hexadecanoate (n-C16:0)  (cytosol)
   Genes: Subdoligranulum_variabile_DSM_15176.fna_assembly.RAST.CDS.2416

123. Lysophospholipase L2 (2-acylglycerophosphoethanolamine, n-C16:1)
   2-Acyl-sn-glycero-3-phosphoethanolamine (n-C16:1) + H2O => sn-Glycero-3-phosphoethanolamine + H+ + Hexadecenoate (n-C16:1)  (cytosol)
   Genes: Subdoligranulum_variabile_DSM_15176.fna_assembly.RAST.CDS.2416

124. Lysophospholipase L2 (2-acylglycerophosphoethanolamine, n-C18:0), EC 3.1.1.5
   2-Acyl-sn-glycero-3-phosphoethanolamine (n-C18:0) + H2O => sn-Glycero-3-phosphoethanolamine + H+ + octadecanoate (n-C18:0)  (cytosol)
   Genes: Subdoligranulum_variabile_DSM_15176.fna_assembly.RAST.CDS.2416

125. Lysophospholipase L2 (2-acylglycerophosphoethanolamine, n-C18:1)
   2-Acyl-sn-glycero-3-phosphoethanolamine (n-C18:1) + H2O => sn-Glycero-3-phosphoethanolamine + H+ + octadecenoate (n-C18:1)  (cytosol)
   Genes: Subdoligranulum_variabile_DSM_15176.fna_assembly.RAST.CDS.2416

126. Lysophospholipase L2 (2-acylglycerophosphoglycerol, n-C12:0)
   2-Acyl-sn-glycero-3-phosphoglycerol (n-C12:0) + H2O => laurate + Glycerophosphoglycerol + H+  (cytosol)
   Genes: Subdoligranulum_variabile_DSM_15176.fna_assembly.RAST.CDS.2416

127. Lysophospholipase L2 (2-acylglycerophosphoglycerol, n-C14:0)
   2-Acyl-sn-glycero-3-phosphoglycerol (n-C14:0) + H2O => Glycerophosphoglycerol + H+ + tetradecanoate (n-C14:0)  (cytosol)
   Genes: Subdoligranulum_variabile_DSM_15176.fna_assembly.RAST.CDS.2416

128. Lysophospholipase L2 (2-acylglycerophosphoglycerol, n-C14:1)
   2-Acyl-sn-glycero-3-phosphoglycerol (n-C14:1) + H2O => Glycerophosphoglycerol + H+ + tetradecenoate (n-C14:1)  (cytosol)
   Genes: Subdoligranulum_variabile_DSM_15176.fna_assembly.RAST.CDS.2416

129. Lysophospholipase L2 (2-acylglycerophosphoglycerol, n-C16:0)
   2-Acyl-sn-glycero-3-phosphoglycerol (n-C16:0) + H2O => Glycerophosphoglycerol + H+ + Hexadecanoate (n-C16:0)  (cytosol)
   Genes: Subdoligranulum_variabile_DSM_15176.fna_assembly.RAST.CDS.2416

130. Lysophospholipase L2 (2-acylglycerophosphoglycerol, n-C16:1)
   2-Acyl-sn-glycero-3-phosphoglycerol (n-C16:1) + H2O => Glycerophosphoglycerol + H+ + Hexadecenoate (n-C16:1)  (cytosol)
   Genes: Subdoligranulum_variabile_DSM_15176.fna_assembly.RAST.CDS.2416

131. Lysophospholipase L2 (2-acylglycerophosphoglycerol, n-C18:0)
   2-Acyl-sn-glycero-3-phosphoglycerol (n-C18:0) + H2O => Glycerophosphoglycerol + H+ + octadecanoate (n-C18:0)  (cytosol)
   Genes: Subdoligranulum_variabile_DSM_15176.fna_assembly.RAST.CDS.2416

132. Lysophospholipase L2 (2-acylglycerophosphoglycerol, n-C18:1)
   2-Acyl-sn-glycero-3-phosphoglycerol (n-C18:1) + H2O => Glycerophosphoglycerol + H+ + octadecenoate (n-C18:1)  (cytosol)
   Genes: Subdoligranulum_variabile_DSM_15176.fna_assembly.RAST.CDS.2416

133. Malonyl-ACP synthase
   Acetoacetyl-ACP + CO2 + CoA => Acetyl-CoA + H+ + Malonyl-[acyl-carrier protein]  (cytosol)
   Genes: Subdoligranulum_variabile_DSM_15176.fna_assembly.RAST.CDS.2376 or Subdoligranulum_variabile_DSM_15176.fna_assembly.RAST.CDS.2272

Subsystem: Glycerophospholipid metabolism